Path2Models BMID000000140904: Lipoic acid metabolism
Organism: Rickettsia rickettsii str. Brazil
4 reactions and 2 genes.
The model assigns no subsystems; reactions are grouped by the KEGG pathway of their KEGG reaction, so a group may be only a fragment of its pathway. Arrows are two-way because the pipeline did not curate directions.

- 2 5'-deoxyadenosine + 2 L-methionine zwitterion + a [lipoyl-carrier protein] N6-lipoyl-L-lysine <-> 2 S-adenosyl-L-methionine + Protein N6-(octanoyl)lysine + 2 a sulfur acceptor in the intracellular. protein N6-(octanoyl)lysine:sulfur sulfurtransferase (EC 2.8.1.8), encoded by RPN_00690.
- apoprotein + octanoyl-[acyl-carrier protein] <-> Protein N6-(octanoyl)lysine + holo-[acyl-carrier protein] in the intracellular. octanoyl-[acp]:protein N6-octanoyltransferase (EC 2.3.1.181), encoded by RPN_06955.
- holo-[acyl-carrier protein] + a [lipoyl-carrier protein] N6-lipoyl-L-lysine <-> Lipoyl-[acp] + apoprotein in the intracellular. lipoyl-[acp]:protein N6-lipoyltransferase (EC 2.3.1.181), encoded by RPN_06955.
- 2 5'-deoxyadenosine + 2 L-methionine zwitterion + Lipoyl-[acp] <-> 2 S-adenosyl-L-methionine + 2 a sulfur acceptor + octanoyl-[acyl-carrier protein] in the intracellular. octanoyl-[acp]:sulfur sulfurtransferase (EC 2.8.1.8), encoded by RPN_00690.

Genes: RPN_00690, RPN_06955